Pathway: Biosynthesis of cofactors - Planktothrix agardhii (part 1 of 2)
KEGG pathway pagh01240
Organism: Planktothrix agardhii (Prokaryotes > Bacteria > Cyanobacteriota > Planktothrix)
Derived from the reference map by orthology, which does not show that the pathway is active here.
Only part of this genome's gene assignments is listed here.
Class: Pathway map

[Phylloquinone biosynthesis, chorismate (+ phytyl-PP) => phylloquinol (module M00932, complete in this genome)]
(1) Chorismate <=> Isochorismate (R01717, EC 5.4.4.2). Catalysed by menaquinone-specific isochorismate synthase: NIES204_17140.
(2) Isochorismate => 2-Succinyl-5-enolpyruvyl-6-hydroxy-3-cyclohexene-1-carboxylate. Isochorismate + 2-Oxoglutarate <=> 2-Succinyl-5-enolpyruvyl-6-hydroxy-3-cyclohexene-1-carboxylate + CO2 (R08165, EC 2.2.1.9). Catalysed by 2-succinyl-5-enolpyruvyl-6-hydroxy-3-cyclohexene-1-carboxylate synthase: NIES204_02070.
(3) 2-Succinyl-5-enolpyruvyl-6-hydroxy-3-cyclohexene-1-carboxylate => (1R,6R)-6-Hydroxy-2-succinylcyclohexa-2,4-diene-1-carboxylate. 2-Succinyl-5-enolpyruvyl-6-hydroxy-3-cyclohexene-1-carboxylate <=> (1R,6R)-6-Hydroxy-2-succinylcyclohexa-2,4-diene-1-carboxylate + Pyruvate (R08166, EC 4.2.99.20). Catalysed by 2-succinyl-6-hydroxy-2,4-cyclohexadiene-1-carboxylate synthase: NIES204_07520.
(4) (1R,6R)-6-Hydroxy-2-succinylcyclohexa-2,4-diene-1-carboxylate => 2-Succinylbenzoate. 2-Succinylbenzoate + H2O <=> (1R,6R)-6-Hydroxy-2-succinylcyclohexa-2,4-diene-1-carboxylate (R04031, EC 4.2.1.113). Catalysed by o-succinylbenzoate synthase: menC (NIES204_07530).
(5) 2-Succinylbenzoate => 2-Succinylbenzoyl-CoA. ATP + 2-Succinylbenzoate + CoA <=> AMP + Diphosphate + 2-Succinylbenzoyl-CoA (R04030, EC 6.2.1.26). Catalysed by o-succinylbenzoate---CoA ligase: NIES204_17100.
(6) 2-Succinylbenzoyl-CoA => 1,4-Dihydroxy-2-naphthoyl-CoA. 2-Succinylbenzoyl-CoA <=> 1,4-Dihydroxy-2-naphthoyl-CoA + H2O (R07263, EC 4.1.3.36). Catalysed by naphthoate synthase: menB (NIES204_39610).
(7) 1,4-Dihydroxy-2-naphthoyl-CoA => 1,4-Dihydroxy-2-naphthoate. 1,4-Dihydroxy-2-naphthoyl-CoA + H2O <=> 1,4-Dihydroxy-2-naphthoate + CoA (R07262, EC 3.1.2.28). Catalysed by 1,4-dihydroxy-2-naphthoyl-CoA hydrolase: NIES204_25740.
(8) 1,4-Dihydroxy-2-naphthoate => 2-Carboxy-1,4-naphthoquinone. Reaction R12254.
(9) 2-Carboxy-1,4-naphthoquinone + Phytyl diphosphate => 2-Phytyl-1,4-naphthoquinone. Phytyl diphosphate + 2-Carboxy-1,4-naphthoquinone <=> 2-Phytyl-1,4-naphthoquinone + Diphosphate + CO2 (R12255, EC 2.5.1.130). Catalysed by 2-carboxy-1,4-naphthoquinone phytyltransferase: menA (NIES204_17120).
(10) 2-Phytyl-1,4-naphthoquinone => Demethylphylloquinol. 2-Phytyl-1,4-naphthoquinone + NADPH + H+ <=> Demethylphylloquinol + NADP+ (R11061, EC 1.6.5.12). Catalysed by demethylphylloquinone reductase: ndbB (NIES204_19420).
(11) Demethylphylloquinol => Phylloquinol. Demethylphylloquinol + S-Adenosyl-L-methionine <=> Phylloquinol + S-Adenosyl-L-homocysteine (R04994, EC 2.1.1.329). Catalysed by demethylphylloquinol methyltransferase: NIES204_15890.

[Heme biosynthesis, plants and bacteria, glutamate => heme (module M00121, complete in this genome)]
(1) L-Glutamate => L-Glutamyl-tRNA(Glu). tRNA(Glu) + L-Glutamate + ATP <=> L-Glutamyl-tRNA(Glu) + Diphosphate + AMP (R05578, EC 6.1.1.17). Catalysed by glutamyl-tRNA synthetase: NIES204_05630.
(2) L-Glutamyl-tRNA(Glu) => (S)-4-Amino-5-oxopentanoate. L-Glutamyl-tRNA(Glu) + NADPH + H+ <=> (S)-4-Amino-5-oxopentanoate + tRNA(Glu) + NADP+ (R04109, EC 1.2.1.70). Catalysed by glutamyl-tRNA reductase: hemA (NIES204_12860).
(3) (S)-4-Amino-5-oxopentanoate => 5-Aminolevulinate. 5-Aminolevulinate <=> (S)-4-Amino-5-oxopentanoate (R02272, EC 5.4.3.8). Catalysed by glutamate-1-semialdehyde 2,1-aminomutase: hemL (NIES204_16120).
(4) 5-Aminolevulinate => Porphobilinogen. 2 5-Aminolevulinate <=> Porphobilinogen + 2 H2O (R00036, EC 4.2.1.24). Catalysed by porphobilinogen synthase: hemB (NIES204_13600).
(5) Porphobilinogen => Hydroxymethylbilane. 4 Porphobilinogen + H2O <=> Hydroxymethylbilane + 4 Ammonia (R00084, EC 2.5.1.61). Catalysed by hydroxymethylbilane synthase: hemC (NIES204_42060).
(6) Hydroxymethylbilane => Uroporphyrinogen III. Hydroxymethylbilane <=> Uroporphyrinogen III + H2O (R03165, EC 4.2.1.75). Catalysed by uroporphyrinogen III methyltransferase / synthase: NIES204_14150.
(7) Uroporphyrinogen III => Coproporphyrinogen III. Uroporphyrinogen III <=> Coproporphyrinogen III + 4 CO2 (R03197, EC 4.1.1.37). Catalysed by uroporphyrinogen decarboxylase: hemE (NIES204_31660).
(8) Coproporphyrinogen III => Protoporphyrinogen IX. Coproporphyrinogen III + Oxygen <=> Protoporphyrinogen IX + 2 CO2 + 2 H2O (R03220, EC 1.3.3.3). Catalysed by coproporphyrinogen III oxidase: NIES204_21370.
(9) Protoporphyrinogen IX => Protoporphyrin. Reaction R03222 or R09489 or R12605.
(10) Protoporphyrin => Heme. Protoporphyrin + Fe2+ <=> Heme + 2 H+ (R00310, EC 4.98.1.1). Catalysed by protoporphyrin/coproporphyrin ferrochelatase: hemH (NIES204_05300), NIES204_34000.

[Pyrimidine ribonucleotide biosynthesis, UMP => UDP/UTP,CDP/CTP (module M00052, complete in this genome)]
(1) UMP <=> UDP. ATP + UMP <=> ADP + UDP (R00158, EC 2.7.4.22). Catalysed by uridylate kinase: pyrH (NIES204_08980).
(2) UDP <=> UTP. ATP + UDP <=> ADP + UTP (R00156, EC 2.7.4.6). Catalysed by nucleoside-diphosphate kinase: ndk (NIES204_09180).
(3) UTP => CTP. ATP + UTP + Ammonia <=> ADP + Orthophosphate + CTP (R00571, EC 6.3.4.2). Catalysed by CTP synthase: pyrG (NIES204_21970). Alternatively: ATP + UTP + L-Glutamine + H2O <=> ADP + Orthophosphate + CTP + L-Glutamate (R00573, EC 6.3.4.2). Catalysed by CTP synthase: pyrG.
(4) CTP <=> CDP. ATP + CDP <=> ADP + CTP (R00570, EC 2.7.4.6). Catalysed by nucleoside-diphosphate kinase: ndk.

[NAD biosynthesis, aspartate => quinolinate => NAD (module M00115, complete in this genome)]
(1) L-Aspartate => Iminoaspartate. L-Aspartate + Oxygen <=> Iminoaspartate + Hydrogen peroxide (R00481, EC 1.4.3.16). Catalysed by L-aspartate oxidase: NIES204_24000.
(2) Iminoaspartate => Quinolinate. Quinolinate + 2 H2O + Orthophosphate <=> Iminoaspartate + Glycerone phosphate (R04292, EC 2.5.1.72). Catalysed by quinolinate synthase: NIES204_28720.
(3) Quinolinate => Nicotinate D-ribonucleotide. Nicotinate D-ribonucleotide + Diphosphate + CO2 <=> Quinolinate + 5-Phospho-alpha-D-ribose 1-diphosphate (R03348, EC 2.4.2.19). Catalysed by nicotinate-nucleotide pyrophosphorylase (carboxylating): NIES204_02530.
(4) Nicotinate D-ribonucleotide => Deamino-NAD+. ATP + Nicotinate D-ribonucleotide <=> Diphosphate + Deamino-NAD+ (R03005, EC 2.7.7.18). Catalysed by nicotinate-nucleotide adenylyltransferase: nadD (NIES204_37970).
(5) Deamino-NAD+ => NAD+. ATP + Deamino-NAD+ + L-Glutamine + H2O <=> AMP + Diphosphate + NAD+ + L-Glutamate (R00257, EC 6.3.5.1). Catalysed by NAD+ synthase (glutamine-hydrolysing): nadE (NIES204_24600).

[Coenzyme A biosynthesis, pantothenate => CoA (module M00120, complete in this genome)]
(1) Pantothenate => D-4'-Phosphopantothenate. ATP + Pantothenate <=> ADP + D-4'-Phosphopantothenate (R03018, EC 2.7.1.33). Catalysed by type III pantothenate kinase: NIES204_06450.
(2) D-4'-Phosphopantothenate => (R)-4'-Phosphopantothenoyl-L-cysteine. CTP + D-4'-Phosphopantothenate + L-Cysteine <=> CMP + Diphosphate + (R)-4'-Phosphopantothenoyl-L-cysteine (R04231, EC 6.3.2.5). Catalysed by phosphopantothenoylcysteine decarboxylase / phosphopantothenate---cysteine ligase: dfp (NIES204_20330).
(3) (R)-4'-Phosphopantothenoyl-L-cysteine => Pantetheine 4'-phosphate. (R)-4'-Phosphopantothenoyl-L-cysteine <=> Pantetheine 4'-phosphate + CO2 (R03269, EC 4.1.1.36). Catalysed by phosphopantothenoylcysteine decarboxylase / phosphopantothenate---cysteine ligase: dfp.
(4) Pantetheine 4'-phosphate => Dephospho-CoA. ATP + Pantetheine 4'-phosphate <=> Diphosphate + Dephospho-CoA (R03035, EC 2.7.7.3). Catalysed by pantetheine-phosphate adenylyltransferase: NIES204_11540.
(5) Dephospho-CoA => CoA. ATP + Dephospho-CoA <=> ADP + CoA (R00130, EC 2.7.1.24). Catalysed by dephospho-CoA kinase: NIES204_10710.

[Molybdenum cofactor biosynthesis, GTP => molybdenum cofactor (module M00880, complete in this genome)]
(1) GTP => (8S)-3',8-Cyclo-7,8-dihydroguanosine 5'-triphosphate. GTP + S-Adenosyl-L-methionine + Reduced acceptor <=> (8S)-3',8-Cyclo-7,8-dihydroguanosine 5'-triphosphate + 5'-Deoxyadenosine + L-Methionine + Acceptor (R09394, EC 4.1.99.22). Catalysed by GTP 3',8-cyclase: NIES204_25190.
(2) (8S)-3',8-Cyclo-7,8-dihydroguanosine 5'-triphosphate => Precursor Z. (8S)-3',8-Cyclo-7,8-dihydroguanosine 5'-triphosphate + H2O <=> Precursor Z + Diphosphate (R11372, EC 4.6.1.17). Catalysed by cyclic pyranopterin monophosphate synthase: NIES204_13830.
(3) Precursor Z => Molybdopterin. Precursor Z + 2 Thiocarboxy-[sulfur-carrier protein] <=> Molybdopterin + 2 Sulfur-carrier protein (R09395, EC 2.8.1.12). Catalysed by molybdopterin synthase catalytic subunit: moaE (NIES204_03560).
(4) Molybdopterin => Adenylated molybdopterin. ATP + Molybdopterin <=> Diphosphate + Adenylated molybdopterin (R09726, EC 2.7.7.75). Catalysed by molybdopterin adenylyltransferase: NIES204_39480.
(5) Adenylated molybdopterin => Molybdoenzyme molybdenum cofactor. Adenylated molybdopterin + Molybdate <=> Molybdoenzyme molybdenum cofactor + AMP + H2O (R09735, EC 2.10.1.1). Catalysed by molybdopterin molybdotransferase: NIES204_10410.

[Biotin biosynthesis, BioU pathway, pimeloyl-ACP/CoA => biotin (module M00950, complete in this genome)]
(1) Pimeloyl-[acyl-carrier protein] => 8-Amino-7-oxononanoate. Pimeloyl-[acyl-carrier protein] + L-Alanine <=> 8-Amino-7-oxononanoate + Acyl-carrier protein + CO2 (R10124, EC 2.3.1.47). Catalysed by 8-amino-7-oxononanoate synthase: NIES204_20870, NIES204_40310, NIES204_44170.
(2) New starting compound: Pimeloyl-CoA => 8-Amino-7-oxononanoate. Pimeloyl-CoA + L-Alanine <=> 8-Amino-7-oxononanoate + CoA + CO2 (R03210, EC 2.3.1.47). Catalysed by 8-amino-7-oxononanoate synthase: NIES204_20870, NIES204_40310, NIES204_44170.
(3) 8-Amino-7-oxononanoate => 8-Amino-7-(carboxyamino)nonanoate. 8-Amino-7-oxononanoate + Protein lysine + CO2 <=> 8-Amino-7-(carboxyamino)nonanoate + [Protein]-(S)-2-amino-6-oxohexanoate (R12935, EC 2.6.1.121). Catalysed by 8-amino-7-oxononanoate carboxylating dehydrogenase: NIES204_11170.
(4) 8-Amino-7-(carboxyamino)nonanoate => Dethiobiotin. 8-Amino-7-(carboxyamino)nonanoate + ATP <=> Dethiobiotin + ADP + Orthophosphate (R12934, EC 6.3.3.3). Catalysed by dethiobiotin synthetase: bioD (NIES204_29160).
(5) Dethiobiotin => Biotin. Dethiobiotin + Sulfur donor + 2 S-Adenosyl-L-methionine + 2 e- + 2 H+ <=> Biotin + 2 L-Methionine + 2 5'-Deoxyadenosine (R01078, EC 2.8.1.6). Catalysed by biotin synthase: NIES204_17270.

[Adenine ribonucleotide biosynthesis, IMP => ADP,ATP (module M00049, complete in this genome)]
(1) IMP => N6-(1,2-Dicarboxyethyl)-AMP. GTP + IMP + L-Aspartate <=> GDP + Orthophosphate + N6-(1,2-Dicarboxyethyl)-AMP (R01135, EC 6.3.4.4). Catalysed by adenylosuccinate synthase: NIES204_10950.
(2) N6-(1,2-Dicarboxyethyl)-AMP => AMP. N6-(1,2-Dicarboxyethyl)-AMP <=> Fumarate + AMP (R01083, EC 4.3.2.2). Catalysed by adenylosuccinate lyase: purB (NIES204_30830).
(3) AMP => ADP. ATP + AMP <=> 2 ADP (R00127, EC 2.7.4.3). Catalysed by adenylate kinase: NIES204_10110, adk (NIES204_18560).
(4) ADP => ATP. ATP + NDP <=> ADP + Nucleoside triphosphate (R00331, EC 2.7.4.6). Catalysed by nucleoside-diphosphate kinase: ndk.

[Lipoic acid biosynthesis, plants and bacteria, octanoyl-ACP => dihydrolipoyl-E2/H (module M00881, complete in this genome)]
(1) Octanoyl-[acp] => [Lipoyl-carrier protein E2]-N6-octanoyl-L-lysine. Octanoyl-[acp] + Lipoyl-carrier protein E2 <=> [Lipoyl-carrier protein E2]-N6-octanoyl-L-lysine + Acyl-carrier protein (R12427, EC 2.3.1.181). Catalysed by lipoyl(octanoyl) transferase: NIES204_33250.
(2) [Lipoyl-carrier protein E2]-N6-octanoyl-L-lysine => Enzyme N6-(dihydrolipoyl)lysine. [Lipoyl-carrier protein E2]-N6-octanoyl-L-lysine + [Fe-S] cluster scaffold protein carrying a [4Fe-4S]2+ cluster + 2 S-Adenosyl-L-methionine + 2 Reduced [2Fe-2S] ferredoxin + 8 H+ <=> Enzyme N6-(dihydrolipoyl)lysine + [Fe-S] cluster scaffold protein + 2 Hydrogen sulfide + 4 Fe2+ + 2 L-Methionine + 2 5'-Deoxyadenosine + 2 Oxidized [2Fe-2S] ferredoxin (R12423, EC 2.8.1.8). Catalysed by lipoyl synthase: lipA2 (NIES204_00230), lipA (NIES204_26610).
(3) From the substrate of step 1: Octanoyl-[acp] => [Glycine cleavage system H]-N6-octanoyl-L-lysine. Octanoyl-[acp] + Glycine cleavage system H <=> [Glycine cleavage system H]-N6-octanoyl-L-lysine + Acyl-carrier protein (R12428, EC 2.3.1.181). Catalysed by lipoyl(octanoyl) transferase: NIES204_33250.
(4) [Glycine cleavage system H]-N6-octanoyl-L-lysine => Dihydrolipoylprotein. [Glycine cleavage system H]-N6-octanoyl-L-lysine + [Fe-S] cluster scaffold protein carrying a [4Fe-4S]2+ cluster + 2 S-Adenosyl-L-methionine + 2 Reduced [2Fe-2S] ferredoxin + 8 H+ <=> Dihydrolipoylprotein + [Fe-S] cluster scaffold protein + 2 Hydrogen sulfide + 4 Fe2+ + 2 L-Methionine + 2 5'-Deoxyadenosine + 2 Oxidized [2Fe-2S] ferredoxin (R12424, EC 2.8.1.8). Catalysed by lipoyl synthase: lipA2, lipA.

[Cobalamin biosynthesis, anaerobic, uroporphyrinogen III => sirohydrochlorin => cobyrinate a,c-diamide (module M00924, partly present)]
(1) Uroporphyrinogen III => Precorrin 2. 2 S-Adenosyl-L-methionine + Uroporphyrinogen III <=> 2 S-Adenosyl-L-homocysteine + Precorrin 2 (R03194, EC 2.1.1.107). Catalysed by uroporphyrin-III C-methyltransferase: NIES204_13340; uroporphyrinogen III methyltransferase / synthase: NIES204_14150.
(2) Precorrin 2 => Sirohydrochlorin. Reaction R03947.
(3) Sirohydrochlorin => Cobalt-sirohydrochlorin. Sirohydrochlorin + Cobalt ion <=> Cobalt-sirohydrochlorin + 2 H+ (R05807, EC 4.99.1.3). Catalysed by sirohydrochlorin cobaltochelatase: NIES204_13780.
(4) Cobalt-sirohydrochlorin => Cobalt-factor III. Cobalt-sirohydrochlorin + S-Adenosyl-L-methionine <=> Cobalt-factor III + S-Adenosyl-L-homocysteine (R05808, EC 2.1.1.151). Catalysed by precorrin-2/cobalt-factor-2 C20-methyltransferase: cobI (NIES204_04460).
(5) Cobalt-factor III => Cobalt-precorrin 4. S-Adenosyl-L-methionine + Cobalt-factor III + Reduced acceptor <=> S-Adenosyl-L-homocysteine + Cobalt-precorrin 4 + Acceptor (R11580, EC 2.1.1.272). Catalysed by cobalt-precorrin 5A hydrolase / cobalt-factor III methyltransferase / precorrin-3B C17-methyltransferase: cobJ (NIES204_04470).
(6) Cobalt-precorrin 4 => Cobalt-precorrin 5A. Cobalt-precorrin 4 + S-Adenosyl-L-methionine <=> Cobalt-precorrin 5A + S-Adenosyl-L-homocysteine (R05810, EC 2.1.1.271). Catalysed by precorrin-4/cobalt-precorrin-4 C11-methyltransferase: cobM (NIES204_08180).
(7) Cobalt-precorrin 5A => Cobalt-precorrin 5B. Cobalt-precorrin 5A + H2O <=> Cobalt-precorrin 5B + Acetaldehyde (R07772, EC 3.7.1.12). Catalysed by cobalt-precorrin 5A hydrolase: NIES204_35120; cobalt-precorrin 5A hydrolase / cobalt-factor III methyltransferase / precorrin-3B C17-methyltransferase: cobJ.
(8) Cobalt-precorrin 5B => Cobalt-precorrin 6. Cobalt-precorrin 5B + S-Adenosyl-L-methionine <=> Cobalt-precorrin 6 + S-Adenosyl-L-homocysteine (R07773, EC 2.1.1.195). Catalysed by cobalt-precorrin-5B (C1)-methyltransferase: cbiD (NIES204_38450).
(9) Cobalt-precorrin 6 => Cobalt-dihydro-precorrin 6. Cobalt-precorrin 6 + NADH + H+ <=> Cobalt-dihydro-precorrin 6 + NAD+ (R05812, EC 1.3.1.106). Catalysed by precorrin-6A/cobalt-precorrin-6A reductase: cobK (NIES204_04420).
(10) Cobalt-dihydro-precorrin 6 => Cobalt-precorrin 7. Cobalt-dihydro-precorrin 6 + S-Adenosyl-L-methionine <=> Cobalt-precorrin 7 + S-Adenosyl-L-homocysteine + CO2 (R07774, EC 2.1.1.196). Catalysed by precorrin-6B C5,15-methyltransferase / cobalt-precorrin-6B C5,C15-methyltransferase: NIES204_04430, NIES204_11650; cobalt-precorrin-6B (C15)-methyltransferase: NIES204_01640.
(11) Cobalt-precorrin 7 => Cobalt-precorrin 8. Cobalt-precorrin 7 + S-Adenosyl-L-methionine <=> Cobalt-precorrin 8 + S-Adenosyl-L-homocysteine (R07775, EC 2.1.1.289). Catalysed by precorrin-6B C5,15-methyltransferase / cobalt-precorrin-6B C5,C15-methyltransferase: NIES204_04430, NIES204_11650.
(12) Cobalt-precorrin 8 <=> Cobyrinate (R05814, EC 5.4.99.60). Catalysed by precorrin-8X/cobalt-precorrin-8 methylmutase: cobH_1 (NIES204_03470), cobH_2 (NIES204_04450).
(13) Cobyrinate => Cob(II)yrinate a,c diamide. Cobyrinate + 2 L-Glutamine + 2 ATP + 2 H2O <=> Cob(II)yrinate a,c diamide + 2 L-Glutamate + 2 ADP + 2 Orthophosphate (R05815, EC 6.3.5.11). Catalysed by cobyrinic acid a,c-diamide synthase: cobB (NIES204_15210).

[Cobalamin biosynthesis, aerobic, uroporphyrinogen III => precorrin 2 => cobyrinate a,c-diamide (module M00925, partly present)]
(1) Uroporphyrinogen III => Precorrin 2. Reaction R03194 (NIES204_13340, NIES204_14150), as in step 1 of module M00924.
(2) Precorrin 2 => Precorrin 3A. S-Adenosyl-L-methionine + Precorrin 2 <=> S-Adenosyl-L-homocysteine + Precorrin 3A + H+ (R03948, EC 2.1.1.130). Catalysed by precorrin-2/cobalt-factor-2 C20-methyltransferase: cobI.
(3) Precorrin 3A => Precorrin 3B. Reaction R05217.
(4) Precorrin 3B => Precorrin 4. S-Adenosyl-L-methionine + Precorrin 3B <=> S-Adenosyl-L-homocysteine + Precorrin 4 (R05180, EC 2.1.1.131). Catalysed by cobalt-precorrin 5A hydrolase / cobalt-factor III methyltransferase / precorrin-3B C17-methyltransferase: cobJ.
(5) Precorrin 4 => Precorrin 5. S-Adenosyl-L-methionine + Precorrin 4 <=> S-Adenosyl-L-homocysteine + Precorrin 5 (R05181, EC 2.1.1.133). Catalysed by precorrin-4/cobalt-precorrin-4 C11-methyltransferase: cobM.
(6) Precorrin 5 => Precorrin 6X. Reaction R05219.
(7) Precorrin 6X => Precorrin 6Y. Precorrin 6Y + NADP+ <=> Precorrin 6X + NADPH + H+ (R05150, EC 1.3.1.54). Catalysed by precorrin-6A/cobalt-precorrin-6A reductase: cobK.
(8) Precorrin 6Y => Precorrin 8X. 2 S-Adenosyl-L-methionine + Precorrin 6Y <=> 2 S-Adenosyl-L-homocysteine + Precorrin 8X + CO2 (R05149, EC 2.1.1.132). Catalysed by precorrin-6B C5,15-methyltransferase / cobalt-precorrin-6B C5,C15-methyltransferase: NIES204_04430, NIES204_11650.
(9) Precorrin 8X <=> Hydrogenobyrinate (R05177, EC 5.4.99.61). Catalysed by precorrin-8X/cobalt-precorrin-8 methylmutase: cobH_1, cobH_2.
(10) Hydrogenobyrinate => Hydrogenobyrinate a,c diamide. Hydrogenobyrinate + 2 L-Glutamine + 2 ATP + 2 H2O <=> Hydrogenobyrinate a,c diamide + 2 Orthophosphate + 2 L-Glutamate + 2 ADP (R05224, EC 6.3.5.9). Catalysed by cobyrinic acid a,c-diamide synthase: cobB.
(11) Hydrogenobyrinate a,c diamide => Cob(II)yrinate a,c diamide. Hydrogenobyrinate a,c diamide + Cobalt ion + ATP + H2O <=> Cob(II)yrinate a,c diamide + Orthophosphate + ADP + H+ (R05227, EC 6.6.1.2). Catalysed by cobaltochelatase CobN: cobN (NIES204_02710).

[Riboflavin biosynthesis, plants and bacteria, GTP => riboflavin/FMN/FAD (module M00125, partly present)]
(1) GTP => 2,5-Diamino-6-(5-phospho-D-ribosylamino)pyrimidin-4(3H)-one. GTP + 4 H2O <=> Formate + 2,5-Diamino-6-(5-phospho-D-ribosylamino)pyrimidin-4(3H)-one + 2 Orthophosphate (R00425, EC 3.5.4.25). Catalysed by 3,4-dihydroxy 2-butanone 4-phosphate synthase / GTP cyclohydrolase II: ribA (NIES204_27200).
(2) 2,5-Diamino-6-(5-phospho-D-ribosylamino)pyrimidin-4(3H)-one => 5-Amino-6-(5'-phosphoribosylamino)uracil. 2,5-Diamino-6-(5-phospho-D-ribosylamino)pyrimidin-4(3H)-one + H2O <=> 5-Amino-6-(5'-phosphoribosylamino)uracil + Ammonia (R03459, EC 3.5.4.26). Catalysed by diaminohydroxyphosphoribosylaminopyrimidine deaminase / 5-amino-6-(5-phosphoribosylamino)uracil reductase: ribD (NIES204_08740).
(3) 5-Amino-6-(5'-phosphoribosylamino)uracil => 5-Amino-6-(5'-phospho-D-ribitylamino)uracil. 5-Amino-6-(5'-phospho-D-ribitylamino)uracil + NADP+ <=> 5-Amino-6-(5'-phosphoribosylamino)uracil + NADPH + H+ (R03458, EC 1.1.1.193). Catalysed by diaminohydroxyphosphoribosylaminopyrimidine deaminase / 5-amino-6-(5-phosphoribosylamino)uracil reductase: ribD.
(4) 5-Amino-6-(5'-phospho-D-ribitylamino)uracil => 5-Amino-6-(1-D-ribitylamino)uracil. Reaction R07280.
(5) New starting compound: D-Ribulose 5-phosphate => L-3,4-Dihydroxybutan-2-one 4-phosphate. D-Ribulose 5-phosphate <=> L-3,4-Dihydroxybutan-2-one 4-phosphate + Formate (R07281, EC 4.1.99.12). Catalysed by 3,4-dihydroxy 2-butanone 4-phosphate synthase / GTP cyclohydrolase II: ribA.
(6) 5-Amino-6-(1-D-ribitylamino)uracil + L-3,4-Dihydroxybutan-2-one 4-phosphate => 6,7-Dimethyl-8-(D-ribityl)lumazine. 5-Amino-6-(1-D-ribitylamino)uracil + L-3,4-Dihydroxybutan-2-one 4-phosphate <=> 6,7-Dimethyl-8-(D-ribityl)lumazine + 2 H2O + Orthophosphate (R04457, EC 2.5.1.78). Catalysed by 6,7-dimethyl-8-ribityllumazine synthase: NIES204_34520.
(7) 6,7-Dimethyl-8-(D-ribityl)lumazine => Riboflavin. 2 6,7-Dimethyl-8-(D-ribityl)lumazine <=> Riboflavin + 5-Amino-6-(1-D-ribitylamino)uracil (R00066, EC 2.5.1.9). Catalysed by riboflavin synthase: ribE (NIES204_09460).
(8) Riboflavin => FMN. ATP + Riboflavin <=> ADP + FMN (R00549, EC 2.7.1.26). Catalysed by riboflavin kinase / FMN adenylyltransferase: ribF (NIES204_21010).
(9) FMN => FAD. ATP + FMN <=> Diphosphate + FAD (R00161, EC 2.7.7.2). Catalysed by riboflavin kinase / FMN adenylyltransferase: ribF.
